glycerol-3-phosphate to hydrogen peroxide electron transport in an organism or community that the file does not name
Subsystem of GCA_040096145.1 (dienerlab/2026_strain_course), a genome-scale metabolic model of an organism or community that the file does not name. It holds 7 reactions and 3 genes.

1. glycerol-3-phosphate dehydrogenase (menaquinone 7) (rxn05739_c0), EC 1.1.5.3
   Glycerol-3-phosphate + Menaquinone 7 -> Glycerone-phosphate + mql7  (cytosol)
   Genes: JBBMFH010000001_1_295 and JBBMFH010000001_1_296 and JBBMFH010000001_1_297

2. sn-glycerol 3-phosphate:ubiquinone-8 oxidoreductase (rxn08556_c0), EC 1.1.5.3
   Glycerol-3-phosphate + Ubiquinone-8 -> Glycerone-phosphate + Ubiquinol-8  (cytosol)
   Genes: JBBMFH010000001_1_295 and JBBMFH010000001_1_296 and JBBMFH010000001_1_297

3. glycerol-3-phosphate dehydrogenase (menaquinone-8) (rxn08557_c0), EC 1.1.5.3
   Glycerol-3-phosphate + Menaquinone 8 -> Glycerone-phosphate + Menaquinol 8  (cytosol)
   Genes: JBBMFH010000001_1_295 and JBBMFH010000001_1_296 and JBBMFH010000001_1_297

4. anaerobic glycerol-3-phosphate dehydrogenase (rxn08558_c0), EC 1.1.5.3
   Glycerol-3-phosphate + 2-Demethylmenaquinone 8 -> Glycerone-phosphate + 2-Demethylmenaquinol 8  (cytosol)
   Genes: JBBMFH010000001_1_295 and JBBMFH010000001_1_296 and JBBMFH010000001_1_297

5. glycerol-3-phosphate dehydrogenase (methylmenaquinone 7) (rxn13709_c0), EC 1.1.5.3
   Glycerol-3-phosphate + methylmenaquinone 7 -> Glycerone-phosphate + methymenaquinol 7  (cytosol)
   Genes: JBBMFH010000001_1_295 and JBBMFH010000001_1_296 and JBBMFH010000001_1_297

6. sn-glycerol 3-phosphate:ubiquinone oxidoreductase (rxn14017_c0), EC 1.1.5.3
   Glycerol-3-phosphate + Q -> Glycerone-phosphate + QH2  (cytosol)
   Genes: JBBMFH010000001_1_295 and JBBMFH010000001_1_296 and JBBMFH010000001_1_297

7. sn-glycerol 3-phosphate:quinone oxidoreductase (rxn14229_c0), EC 1.1.5.3
   Glycerol-3-phosphate + Chinone -> Glycerone-phosphate + Quinol  (cytosol)
   Genes: JBBMFH010000001_1_295 and JBBMFH010000001_1_296 and JBBMFH010000001_1_297

Genes: JBBMFH010000001_1_295, JBBMFH010000001_1_296, JBBMFH010000001_1_297